Reactions with no subsystem in Staphylococcus aureus subsp. aureus USA300
Subsystem of Staphylococcus_aureus_subsp._aureus_USA300_TCH1516_GCF_000017085.1 (wupeng1998/PEAR), a genome-scale metabolic model of Staphylococcus aureus subsp. aureus USA300. It holds 63 reactions and 64 genes.

reaction | equation | compartment | EC | gene rule | PMID
R02984: dTDPglucose 4-epimerase | DTDPglucose <-> Dtdp-galactose | cytosol | - | WP_001789408.1 | -
R04710: Protein-glycine,dihydroflavodoxin:S-adenosyl-L-methionine oxidoreductase (S-adenosyl-L-methionine cleaving) | Dihydroflavodoxin + Protein glycine, [Enzyme]-glycine + S-Adenosyl-L-methionine <-> Flavodoxin semiquinone + Protein glycin-2-yl radical, [Enzyme]-glycin-2-yl radical + 5'-Deoxyadenosine + L-Methionine | cytosol | - | WP_000911657.1 or WP_000601724.1 or WP_000911657.1 | -
R10052: (2R,3S)-3-isopropylmalate:NAD+ oxidoreductase | 3-Carboxy-2-hydroxy-4-methylpentanoate + NAD+ -> 4-Methyl-2-oxopentanoate + CO2 + H+ + NADH | cytosol | - | WP_000221958.1 | -
R10170: (2R,3S)-3-isopropylmalate hydro-lyase (2-isopropylmaleate-forming) | 3-Carboxy-2-hydroxy-4-methylpentanoate <-> 3-Carboxy-3-hydroxy-4-methylpentanoate | cytosol | - | WP_000531823.1 or WP_000718955.1 or WP_000531823.1 | -
R10806: S-adenosyl-L-methionine:[protein]-L-glutamine (N5-glutamine)-methyltransferase | Protein glutamine, Protein L-glutamine + S-Adenosyl-L-methionine <-> Protein N5-methyl-L-glutamine + S-Adenosyl-L-homocysteine | cytosol | - | WP_000248735.1 | -
R10949: X | Carboxyphosphate + Ammonium -> Carbamate + Phosphate | cytosol | - | WP_001190913.1 or WP_001126264.1 or WP_001126264.1 | -
R10997: X | Enzyme N6-(lipoyl)lysine, Lipoamide-E, [E2 protein]-N6-lipoyl-L-lysine, [Lipoyl-carrier protein E2]-N6-lipoyl-L-lysine + 2-(alpha-Hydroxypropyl)thiamine diphosphate, 2-Hydroxypropyl-ThPP <-> Enzyme N6-(S-propyldihydrolipoyl)lysine, S-Propyldihydrolipoamide-E + Thiamine diphosphate | cytosol | - | WP_001096642.1 or WP_000568353.1 | -
R10998: propanoyl-CoA:enzyme N6-(dihydrolipoyl)lysine S-propanoyltransferase | Enzyme N6-(dihydrolipoyl)lysine, Dihydrolipoamide-E, [E2 protein]-N6-[(R)-dihydrolipoyl]-L-lysine, [Lipoyl-carrier protein E2]-N6-[(R)-dihydrolipoyl]-L-lysine + Propanoyl-CoA <-> Enzyme N6-(S-propyldihydrolipoyl)lysine, S-Propyldihydrolipoamide-E + CoA | cytosol | - | WP_000406842.1 | -
R11319: ADP:thiamin-diphosphate phosphotransferase | ADP + Thiamine diphosphate <-> AMP + Thiamin triphosphate | cytosol | - | WP_001021468.1 or WP_001021468.1 | -
R11090: ATP:[protein]-L-arginine N(omega)-phosphotransferase | Protein-L-arginine, Peptide L-arginine + ATP -> Protein N(omega)-phospho-L-arginine, [Protein]-N(omega)-phospho-L-arginine + ADP | cytosol | - | WP_000149503.1 | -
R11372: (8S)-3',8-cyclo-7,8-dihydroguanosine 5'-triphosphate lyase (cyclic pyranopterin phosphate-forming) | (8S)-3',8-cyclo-7,8-dihydroguanosine 5'-triphosphate + H2O <-> Cyclic pyranopterin monophosphate + Diphosphate | cytosol | - | WP_000134528.1 | -
R11528: L-cysteine:sulfur-acceptor sulfurtransferase | [Protein]-L-cysteine, Protein L-cysteine + L-Cysteine <-> [Protein]-S-sulfanyl-L-cysteine + L-Alanine | cytosol | - | WP_001006454.1 | -
R11529: [enzyme]-S-sulfanylcysteine:sulfur-acceptor sulfurtransferase | [Protein]-L-cysteine, Protein L-cysteine + [Enzyme]-S-sulfanylcysteine <-> [Enzyme]-cysteine + [Protein]-S-sulfanyl-L-cysteine | cytosol | - | WP_011447028.1 or WP_000409167.1 | -
R11636: CTP:formate 2'-oxidoreductase | CTP + Formate -> CO2 + DCTP + H2O | cytosol | - | WP_001071717.1 or WP_001071717.1 | -
R11655: N-[(2S)-2-amino-2-carboxyethyl]-L-glutamate:NAD+ dehydrogenase (L-2,3-diaminopropanoate-forming) | N-[(2S)-2-Amino-2-carboxyethyl]-L-glutamate + H2O + NAD+ -> 2,3-diaminopropionate + 2-Oxoglutarate + H+ + NADH | cytosol | - | WP_001078456.1 or WP_001078456.1 | -
R12308: L-2,3-diaminopropanoate:citrate ligase (2-[(L-alanin-3-ylcarbamoyl)methyl]-2-hydroxybutanedioate-forming) | 2,3-diaminopropionate + ATP + Citrate -> 2-[(L-Alanin-3-ylcarbamoyl)methyl]-2-hydroxybutanedioate + AMP + Diphosphate | cytosol | - | WP_001179888.1 | -
R12309: 2-[(L-alanin-3-ylcarbamoyl)methyl]-2-hydroxybutanedioate carboxy-lyase (2-[(2-aminoethylcarbamoyl)methyl]-2-hydroxybutanedioate-forming) | 2-[(L-Alanin-3-ylcarbamoyl)methyl]-2-hydroxybutanedioate -> 2-[(2-Aminoethylcarbamoyl)methyl]-2-hydroxybutanedioate + CO2 | cytosol | - | WP_001223700.1 | -
R12311: 2-[(2-aminoethylcarbamoyl)methyl]-2-hydroxybutanedioate:L-2,3-diaminopropanoate ligase {2-[(L-alanin-3-ylcarbamoyl)methyl]-3-(2-aminoethylcarbamoyl)-2-hydroxypropanoate-forming} | 2,3-diaminopropionate + 2-[(2-Aminoethylcarbamoyl)methyl]-2-hydroxybutanedioate + ATP -> 2-[(L-Alanin-3-ylcarbamoyl)methyl]-3-(2-aminoethylcarbamoyl)-2-hydroxypropanoate + AMP + Diphosphate | cytosol | - | WP_001795559.1 | -
R12312: 2-[(L-alanin-3-ylcarbamoyl)methyl]-3-(2-aminoethylcarbamoyl)-2-hydroxypropanoate:2-oxoglutarate ligase (staphyloferrin B-forming) | 2-[(L-Alanin-3-ylcarbamoyl)methyl]-3-(2-aminoethylcarbamoyl)-2-hydroxypropanoate + 2-Oxoglutarate + ATP -> AMP + Diphosphate + Staphyloferrin B | cytosol | - | WP_001179384.1 | -
R11713: X | 2 N(omega)-Hydroxyarginine, N(omega)-Hydroxy-L-arginine + Flavodoxin (reduced) - obsolete + 2 O2 -> 2 L-Citrulline + Flavodoxin (oxidized) - obsolete + 2 H2O + 2 Nitric oxide | cytosol | - | WP_000897635.1 | -
R621-RXN-NITRIC-OXIDE-NADH-OXYGEN-MOLECULE--NITRATE-NAD-PROTON-54- | NADH + 2 Nitric oxide + 2 O2 -> H+ + NAD+ + 2 Nitrate | cytosol | - | WP_000954810.1 | -
R621-RXN-NITRIC-OXIDE-NADPH-OXYGEN-MOLECULE--NITRATE-NADP-PROTON-56- | NADPH + 2 Nitric oxide + 2 O2 -> H+ + NADP+ + 2 Nitrate | cytosol | - | WP_000954810.1 | -
R11896: 5-fluorodeoxyuridine-triphosphate diphosphohydrolase | 5-Fluorodeoxyuridine triphosphate + H2O -> 5-Fluorodeoxyuridine monophosphate + Diphosphate | cytosol | - | WP_000181819.1 | -
R12049: X | Anthraniloyl-CoA, 2-Aminobenzoyl-CoA + 2 Malonyl CoA -> 2-Methylquinolin-4-ol, 2-Methyl-4-hydroxyquinoline + 3 CO2 + 3 CoA | cytosol | - | WP_000426914.1 or WP_000426914.1 | -
R12188: L-cysteine-S-conjugate thiol-lyase (deaminating; 2-aminoprop-2-enoate-forming) | L-Cysteine-S-conjugate, S-Aryl-L-cysteine + H2O -> Thiol, Mercaptan + Ammonium + Pyruvate | cytosol | - | WP_000175846.1 or WP_000175846.1 | -
890c228209a6cdd78d1d42235ddfe1569cc7b913: ACNEULY-RXN-CPD0-1123//N-acetyl-D-mannosamine/PYRUVATE.43. | N-Acetylneuraminate <-> N-Acetyl-D-mannosamine + Pyruvate | cytosol | - | WP_001030738.1 | -
R12240: acyl-[acyl-carrier protein]:phosphate acyltransferase | Acyl-[acyl-carrier protein] + Phosphate -> Acyl carrier protein + Acyl phosphate | cytosol | - | WP_000239744.1 | -
R12354: X | N5-Citryl-D-ornithine, delta-Citryl-D-ornithine, N5-[(S)-Citryl]-D-ornithine + ATP + Citrate -> AMP + Diphosphate + Staphyloferrin A | cytosol | - | WP_000262640.1 | -
R12554 | UDP-2-acetamido-2,6-dideoxy-beta-L-arabino-hexos-4-ulose, UDP-2-acetamido-2,6-dideoxy-beta-L-arabino-hex-4-ulose <-> UDP-2-acetamido-4-dehydro-2,6-dideoxyglucose, UDP-2-acetamido-2,6-dideoxy-alpha-D-xylo-hexos-4-ulose, UDP-2-acetamido-2,6-dideoxy-alpha-D-xylo-hex-4-ulose | cytosol | - | WP_000459057.1 or WP_000459057.1 | -
HPOXR: X | 2 Hydrogen peroxide -> 2 H2O + O2 | cytosol | - | WP_000082539.1 | -
R11329_1: Fe-coproporphyrin-III ferro-lyase (coproporphyrin-III-forming) | Fe-Coproporphyrin III + 2 H+ <-> Coproporphyrin III + Fe2+ | cytosol | - | WP_000162881.1 | -
a2f4680deaa7b4ea3b55ebe3336529ed5d4f779a: 3-CH3-2-OXOBUTANOATE-OH-CH3-XFER-RXN-METHYLENE-THF/2-KETO-ISOVALERATE/WATER//2-DEHYDROPANTOATE/THF.62. | 3-Methyl-2-oxobutanoate + H2O + 5,10-Methylenetetrahydrofolate <-> 2-Dehydropantoate + 5,6,7,8-Tetrahydrofolate | cytosol | - | WP_000860047.1 | -
RXN-15910-MALTOSE-WATER--GLC-19- | H2O + Maltose -> 2 D-Glucose | cytosol | - | WP_001041911.1 | -
GLUCOKIN-RXN-GLC-ATP--D-glucopyranose-6-phosphate-ADP-PROTON-48- | ATP + D-Glucose -> ADP + D-Glucose 6-phosphate + H+ | cytosol | - | WP_000161314.1 | -
PYRROLINECARBREDUCT-RXN-PRO-NADP--L-DELTA1-PYRROLINE5-CARBOXYLATE-NADPH-PROTON-56- | 1-Pyrroline-5-carboxylate + 2 H+ + NADPH <-> NADP+ + L-Proline | cytosol | - | WP_000779748.1 | -
PYRROLINECARBREDUCT-RXN-PRO-NAD--L-DELTA1-PYRROLINE5-CARBOXYLATE-NADH-PROTON-54- | 1-Pyrroline-5-carboxylate + 2 H+ + NADH <-> NAD+ + L-Proline | cytosol | - | WP_000779748.1 | -
THYMIDYLATESYN-RXN-METHYLENE-THF-DUMP--TMP-DIHYDROFOLATE-38- | DUMP + 5,10-Methylenetetrahydrofolate <-> 7,8-Dihydrofolate + DTMP | cytosol | - | WP_000934885.1 | -
RXN-14473-TMP-WATER--THYMIDINE-Pi-24- | DTMP + H2O -> Phosphate + Thymidine | cytosol | - | WP_000065035.1 or WP_000414177.1 | -
ACYLPHOSPHATASE-RXN-ACETYL-P-WATER--ACET-Pi-PROTON-31- | Acetyl phosphate + H2O -> Acetate + H+ + Phosphate | cytosol | - | WP_001215907.1 | -
3-2-1-48-RXN-SUCROSE-WATER--BETA-D-FRUCTOSE-GLC-35- | H2O + Sucrose -> D-Fructose + D-Glucose | cytosol | - | WP_000141414.1 | -
RXN-7644-SORBITOL-NAD--BETA-D-FRUCTOSE-NADH-PROTON-42- | NAD+ + D-Sorbitol <-> D-Fructose + H+ + NADH | cytosol | - | WP_000646207.1 or WP_000645604.1 | -
RXN-14473-DCMP-WATER--DEOXYCYTIDINE-Pi-29- | DCMP + H2O -> Deoxycytidine + Phosphate | cytosol | - | WP_000065035.1 or WP_000414177.1 | -
RXN-14473-DUMP-WATER--DEOXYURIDINE-Pi-28- | DUMP + H2O -> Deoxyuridine + Phosphate | cytosol | - | WP_000645780.1 or WP_000273356.1 | -
NAG6PDEACET-RXN-N-ACETYL-D-GLUCOSAMINE-6-P-WATER--CPD-13469-ACET-49- | N-Acetyl-D-glucosamine 6-phosphate + H2O -> Acetate + D-Glucosamine 6-phosphate | cytosol | - | WP_001292247.1 | -
NUCLEOSIDE-TRIPHOSPHATASE-RXN-DITP-WATER--CPD0-2231-Pi-PROTON-32- | DITP(4-) + H2O -> DIDP; 2'-deoxyinosine-5'-diphosphate(3-) + H+ + Phosphate | cytosol | - | WP_000659322.1 | -
RXNQT-4143 | Reduced glutathione + H2O <-> Cys Gly + L-Glutamate | cytosol | - | WP_000236397.1 | -
TRE6PHYDRO-RXN-TREHALOSE-6P-WATER--D-glucopyranose-6-phosphate-GLC-52- | H2O + Alpha,alpha'-Trehalose 6-phosphate -> D-Glucose 6-phosphate + D-Glucose | cytosol | - | WP_000031515.1 | -
NUCLEOTIDE-PYROPHOSPHATASE-RXN-GTP-WATER--GMP-PPI-PROTON-26- | GTP + H2O -> GMP + H+ + Diphosphate | cytosol | - | WP_000659322.1 | -
NUCLEOTIDE-PYROPHOSPHATASE-RXN-UTP-WATER--UMP-PPI-PROTON-26- | H2O + UTP -> H+ + Diphosphate + UMP | cytosol | - | WP_000659322.1 | -
RXNQT-4150 | H2O + UMP -> Phosphate + Uridine | cytosol | - | WP_000065035.1 or WP_000414177.1 | -
DIHYDROOROTOX-RXN | (S)-Dihydroorotate + O2 -> Hydrogen peroxide + Orotate | cytosol | - | WP_000277415.1 | -
5-NUCLEOTID-RXN-CMP-WATER--CYTIDINE-Pi-23- | CMP + H2O -> Cytidine + Phosphate | cytosol | - | WP_000065035.1 or WP_000414177.1 | -
HYPXPRIBOSYLTRAN-RXN | Hypoxanthine + 5-Phospho-alpha-D-ribose 1-diphosphate <-> IMP + Diphosphate | cytosol | - | WP_000551283.1 | -
6PGLUCONDEHYDROG-RXN-CPD-2961-NADP--RIBULOSE-5P-CARBON-DIOXIDE-NADPH-48- | 6-Phospho-D-gluconate + NADP+ -> CO2 + NADPH + D-Ribulose 5-phosphate | cytosol | - | WP_000193707.1 | -
RXN-8772-L-ARABITOL-NADP--CPD-15699-NADPH-PROTON-40- | L-Arabinose + H+ + NADPH <-> L Arabinitol + NADP+ | cytosol | - | WP_000931237.1 or WP_000453320.1 | -
GOR1: Glycine oxidoreductase (NADH) | 1198 Glycine + 1198 H2O + 1198 NAD+ -> 1198 Glyoxylate + 2396 H+ + 1198 NADH + 1198 Ammonia | cytosol | - | WP_000689998.1 | -
NADHPO: NADH peroxidase | 1198 Hydrogen peroxide + 1198 H+ + 1198 NADH -> 2396 H2O + 1198 NAD+ | cytosol | 1.11.1.1, 1.11.1.26, 1.8.1.- | WP_000052781.1 and WP_000930486.1 | -
NOX2: NADH oxidase H2O forming | 2396 H+ + 2396 NADH + 1198 O2 -> 2396 H2O + 2396 NAD+ | cytosol | - | WP_001124525.1 | -
ADD_respiratory1: Overall reaction of respiratory chain | 7 ADP + 11 H+ + 4 NADH + 2 O2 + 7 Phosphate -> 7 ATP + 11 H2O + 4 NAD+ | cytosol | - | - | -
ADD_respiratory2: Overall reaction of respiratory chain | ADP + FADH2 + H+ + O2 + Phosphate -> ATP + FAD + H2O | cytosol | - | - | -
ADD_respiratory3: Overall reaction of respiratory chain | ADP + H+ + 0.5 O2 + Phosphate + Ubiquinol-8 -> ATP + 2 H2O + Ubiquinone-8 | cytosol | - | - | -
R10510: protoheme,hydrogen-donor:oxygen oxidoreductase (beta-methene-oxidizing, hydroxylating) | 5 Reduced acceptor, AH2, Hydrogen-donor, Donor + 4 O2 + Protoheme -> 5 Acceptor, Hydrogen-acceptor, A, Oxidized donor + 15-Oxo-beta-bilirubin, beta-Staphylobilin + Formaldehyde + Fe2+ + 4 H2O | cytosol | - | WP_000480603.1 or WP_000670950.1 | -
R11914: 4,4'-diapolycopene-4,4'-dial,donor:oxygen oxidoreductase (4,4'-diapolycopene-4,4'-dioate-forming) | 2 Acceptor, Hydrogen-acceptor, A, Oxidized donor + 4,4'-Diapolycopenedial, 4,4'-Diapolycopene-4,4'-dial + 2 H2O -> 2 Reduced acceptor, AH2, Hydrogen-donor, Donor + 4,4'-Diapolycopene-4,4'-dioate | cytosol | - | WP_001021214.1 | -